AGORA2 Acinetobacter radioresistens NIPH 2130: Lysine metabolism
Organism: Acinetobacter radioresistens NIPH 2130
12 reactions and 11 genes.

1. 4-hydroxy-tetrahydrodipicolinate synthase (4HTHDS)
   L-Aspartate 4-semialdehyde + Pyruvate <-> 4-hydroxy-tetrahydrodipicolinate + Water + proton  (cytosol)
   Genes: 1217674.3.1671.peg

2. 4-hydroxy-tetrahydrodipicolinate reductase (4HTHDR)
   4-hydroxy-tetrahydrodipicolinate + proton + Nicotinamide adenine dinucleotide - reduced <-> Water + Nicotinamide adenine dinucleotide + 2,3,4,5-Tetrahydrodipicolinate  (cytosol)
   Genes: 1217674.3.1646.peg

3. L,L-diaminopimelate aminotransferase (irreversible) (26DAPLLATi)
   L-glutamate + Water + proton + 2,3,4,5-Tetrahydrodipicolinate -> LL-2,6-Diaminoheptanedioate + 2-Oxoglutarate  (cytosol)
   Genes: 1217674.3.1523.peg

4. Acetyl-L,L-diaminopimelate aminotransferase (ACEDIPIT), EC 2.6.1.-
   2-Oxoglutarate + N6-Acetyl-LL-2,6-diaminoheptanedioate <-> N Acetyl L 2 amino 6 oxopimelate + L-glutamate  (cytosol)
   Genes: 1217674.3.2354.peg
   MetaNetX MNXR36038

5. succinyldiaminopimelate transaminase (SDPTA), EC 2.6.1.17
   2-Oxoglutarate + N-Succinyl-LL-2,6-diaminoheptanedioate <-> L-glutamate + N-Succinyl-2-L-amino-6-oxoheptanedioate  (cytosol)
   Genes: 1217674.3.2785_9.peg
   MetaNetX MNXR32377

6. Dihydrodipicolinate reductase (NADPH), reversible (DHDPRyr), EC 1.3.1.26
   2,3-Dihydrodipicolinate + proton + Nicotinamide adenine dinucleotide phosphate - reduced <-> Nicotinamide adenine dinucleotide phosphate + 2,3,4,5-Tetrahydrodipicolinate  (cytosol)

7. tetrahydrodipicolinate succinylase (THDPS), EC 2.3.1.117
   Water + Succinyl-CoA + 2,3,4,5-Tetrahydrodipicolinate -> Coenzyme A + N-Succinyl-2-L-amino-6-oxoheptanedioate  (cytosol)
   Genes: 1217674.3.2478.peg
   MetaNetX MNXR5036

8. Lysine biosynthesis AAA pathway 2/AcetylCoA to Lysine (ACCOALYS2)
   N2-Acetyl-L-aminoadipyl-delta-phosphate + Nicotinamide adenine dinucleotide phosphate - reduced -> N2-Acetyl-L-aminoadipate semialdehyde + Nicotinamide adenine dinucleotide phosphate + hydrogenphosphate  (cytosol)
   Genes: g.31202.CDS.1904
   MetaNetX MNXR22677

9. N-acetyl-L,L-diaminopimelate deacetylase irreversible (DAPDAi)
   Water + N6-Acetyl-LL-2,6-diaminoheptanedioate -> LL-2,6-Diaminoheptanedioate + Acetate  (cytosol)
   Genes: 1217674.3.2416_17.peg

10. diaminopimelate decarboxylase (DAPDC), EC 4.1.1.20
   meso-2,6-Diaminoheptanedioate + proton -> Carbon dioxide + L-lysine  (cytosol)
   Genes: 1217674.3.2158_21.peg
   MetaNetX MNXR1430

11. Lysine 2,3-aminomutase (EC 5.4.3.2) (LYSAM)
   L-lysine <-> (3S)-3,6-Diaminohexanoate  (cytosol)
   Genes: g.31202.CDS.303
   MetaNetX MNXR3345

12. succinyl-diaminopimelate desuccinylase (SDPDS), EC 3.5.1.18
   Water + N-Succinyl-LL-2,6-diaminoheptanedioate -> LL-2,6-Diaminoheptanedioate + Succinate  (cytosol)
   Genes: 1217674.3.2148.peg
   MetaNetX MNXR4792